One subsystem of Path2Models BMID000000140390, a genome-scale metabolic model of Lactobacillus kefiranofaciens (strain ZW3): 1 reaction and 1 gene.
The model assigns no subsystems; reactions are grouped by the KEGG pathway of their KEGG reaction, so a group may be only a fragment of its pathway. Arrows are two-way because the pipeline did not curate directions.

reaction | equation | compartment | EC | gene rule | PMID
Chloroacetic acid halidohydrolase | H(+) + glycolate + Cl(-) ⇌ chloroacetate + H2O | intracellular | 3.8.1.10, 3.8.1.2, 3.8.1.3, 3.8.1.9 | WANG_0031 | -

Subsystem: Chlorocyclohexane and chlorobenzene degradation